Brevundimonas-naejangsanensis (paromita98/RECONSTRUCTION-OF-GENOME-SCALE-METABOLIC-MODEL): ethanol degradation IV
Organism: Brevundimonas naejangsanensis
30 reactions and 8 genes.

- 2 H2O2 -> 2 H2O + O2 in the cytosol. hydrogen-peroxide:hydrogen-peroxide oxidoreductase (EC 1.11.1.6, 1.11.1.21), encoded by NZ_CP032707_1_356645_358621. KEGG R00009; MetaNetX MNXR96455.
- H2O + NADP + 2,5-Dioxopentanoate <-> 2 H+ + NADPH + 2-Oxoglutarate in the cytosol. 2,5-dioxopentanoate:NADP+ 5-oxidoreductase (EC 1.2.1.26), encoded by NZ_CP032707_1_1326563_1327969 or NZ_CP032707_1_1634255_1632834 or NZ_CP032707_1_2027115_2025856. KEGG R00264; MetaNetX MNXR106443.
- H2O2 + Methanol -> 2 H2O + Formaldehyde in the cytosol. methanol:hydrogen-peroxide oxidoreductase (EC 1.11.1.6, 1.11.1.21), encoded by NZ_CP032707_1_356645_358621. KEGG R00602; MetaNetX MNXR103159.
- H2O + NAD + Acetaldehyde -> 2 H+ + NADH + Acetate in the cytosol. Acetaldehyde:NAD+ oxidoreductase (EC 1.2.1.5), encoded by NZ_CP032707_1_1326563_1327969 or NZ_CP032707_1_1634255_1632834 or NZ_CP032707_1_2027295_2025856. KEGG R00710; MetaNetX MNXR95749.
- ATP + CoA + Acetate -> PPi + H+ + AMP + Acetyl-CoA in the cytosol. Acetate:CoA ligase (AMP-forming) (EC 6.2.1.1), encoded by NZ_CP032707_1_1625124_1623208. KEGG R00235; MetaNetX MNXR95413.
- ATP + Acetate -> PPi + Acetyl adenylate in the cytosol. ATP:acetate adenylyltransferase (EC 6.2.1.1), encoded by NZ_CP032707_1_1625124_1623208. KEGG R00316; MetaNetX MNXR105307.
- CoA + Acetyl adenylate -> H+ + AMP + Acetyl-CoA in the cytosol. acetyl adenylate:CoA acetyltransferase (EC 6.2.1.1), encoded by NZ_CP032707_1_1625124_1623208. KEGG R00236; MetaNetX MNXR105304.
- 2 H+ + NADH + beta-Alanine <-> H2O + NAD + 3-Aminopropanal in the cytosol. 3-aminopropanal:NAD+ oxidoreductase (EC 1.2.1.5), encoded by NZ_CP032707_1_1326563_1327969 or NZ_CP032707_1_1634255_1632834 or NZ_CP032707_1_2027295_2025856. KEGG R00904; MetaNetX MNXR95748.
- H2O + NAD + D-Glyceraldehyde -> 2 H+ + NADH + Glycerate in the cytosol. D-Glyceraldehyde:NAD+ oxidoreductase (EC 1.2.1.3, 1.1.1.70), encoded by NZ_CP032707_1_1326563_1327969 or NZ_CP032707_1_1634255_1632834 or NZ_CP032707_1_2027295_2025856. KEGG R01752; MetaNetX MNXR100310.
- H2O + NADP + 4-Aminobutanal -> 2 H+ + NADPH + GABA in the cytosol. 4-Aminobutyraldehyde:NAD+ oxidoreductase (EC 1.2.1.3, 1.1.1.70), encoded by NZ_CP032707_1_1326563_1327969 or NZ_CP032707_1_1634255_1632834 or NZ_CP032707_1_2027295_2025856. KEGG R01986; MetaNetX MNXR94991.
- H2O + NAD + 4-Aminobutanal -> 2 H+ + NADH + GABA in the cytosol. 4-aminobutanal:NAD+ 1-oxidoreductase (EC 1.2.1.3, 1.1.1.70), encoded by NZ_CP032707_1_1326563_1327969 or NZ_CP032707_1_1634255_1632834 or NZ_CP032707_1_2027295_2025856. KEGG R02549; MetaNetX MNXR95191.
- 3 O2 + 2 3-Hydroxyanthranilate -> 3 H2O2 + Cinnavalininate in the cytosol. Hydorogen-peroxide:hydrogen-peroxide oxidoreductase (EC 1.11.1.6), encoded by NZ_CP032707_1_356573_358621.
- H2O + NAD + Indoleacetaldehyde <-> 2 H+ + NADH + Indoleacetate in the cytosol. Indole-3-acetaldehyde:NAD+ oxidoreductase (EC 1.2.1.3, 1.1.1.70), encoded by NZ_CP032707_1_1326563_1327969 or NZ_CP032707_1_1634255_1632834 or NZ_CP032707_1_2027295_2025856. KEGG R02678; MetaNetX MNXR95744.
- H2O + NAD + 2-Propyn-1-al <-> 2 H+ + NADH + Propynoate in the cytosol. 2-Propyn-1-al:NAD+ oxidoreductase (EC 1.2.1.3, 1.1.1.70), encoded by NZ_CP032707_1_1326563_1327969 or NZ_CP032707_1_1634255_1632834 or NZ_CP032707_1_2027295_2025856. KEGG R02940; MetaNetX MNXR107839.
- 2 H2O + NAD + Glucurone -> 3 H+ + NADH + D-Glucarate in the cytosol. D-Glucuronolactone:NAD+ oxidoreductase (EC 1.2.1.3, 1.1.1.70), encoded by NZ_CP032707_1_1326563_1327969 or NZ_CP032707_1_1634255_1632834 or NZ_CP032707_1_2027295_2025856. KEGG R02957; MetaNetX MNXR95753.
- H2O + NAD + 4-Trimethylammoniobutanal <-> 2 H+ + NADH + gamma-butyrobetaine in the cytosol. 4-Trimethylammoniobutanal:NAD+ 1-oxidoreductase (EC 1.2.1.47), encoded by NZ_CP032707_1_1326563_1327969 or NZ_CP032707_1_1634273_1632831 or NZ_CP032707_1_2027115_2025856. KEGG R03283; MetaNetX MNXR108074.
- H2O + NAD + Protocatechuatealdehyde <-> 2 H+ + NADH + Homoprotocatechuate in the cytosol. 3,4-Dihydroxyphenylacetaldehyde:NAD+ oxidoreductase (EC 1.2.1.29), encoded by NZ_CP032707_1_1326563_1327969 or NZ_CP032707_1_1634255_1632834 or NZ_CP032707_1_2027295_2025856. KEGG R03300; MetaNetX MNXR94831.
- H2O + NAD + 3-Oxo-2-methylpropanoate <-> 2 H+ + NADH + Methylmalonate in the cytosol. (S)-Methylmalonate semialdehyde:NAD+ oxidoreductase (EC 1.2.1.3, 1.1.1.70), encoded by NZ_CP032707_1_1326563_1327969 or NZ_CP032707_1_1634255_1632834 or NZ_CP032707_1_2027295_2025856.
- H2O + NAD + Imidazole acetaldehyde <-> 2 H+ + NADH + 4-Imidazoleacetate in the cytosol. Imidazole acetaldehyde:NAD+ oxidoreductase (EC 1.2.1.3, 1.1.1.70), encoded by NZ_CP032707_1_1326563_1327969 or NZ_CP032707_1_1634255_1632834 or NZ_CP032707_1_2027295_2025856. KEGG R04065; MetaNetX MNXR95745.
- H2O + NAD + 3alpha,7alpha-Dihydroxy-5beta-cholestan-26-al <-> 2 H+ + NADH + 3alpha,7alpha-Dihydroxy-5beta-cholestanate in the cytosol. 3alpha,7alpha-Dihydroxy-5beta-cholestan-26-al:NAD+ oxidoreductase (EC 1.2.1.3, 1.1.1.70), encoded by NZ_CP032707_1_1326563_1327969 or NZ_CP032707_1_1634255_1632834 or NZ_CP032707_1_2027295_2025856. KEGG R04506; MetaNetX MNXR108934.
- H2O + NAD + 3,4-Dihydroxymandelaldehyde <-> 2 H+ + NADH + Dihydroxymandelic acid in the cytosol. 3,4-Dihydroxymandelaldehyde:NAD+ oxidoreductase (EC 1.2.1.5), encoded by NZ_CP032707_1_1326563_1327969 or NZ_CP032707_1_1634255_1632834 or NZ_CP032707_1_2027295_2025856. KEGG R04882; MetaNetX MNXR109188.
- H2O + NAD + 3-Methoxy-4-hydroxyphenylglycolaldehyde <-> 2 H+ + NADH + Vanillylmandelic acid in the cytosol. 3-Methoxy-4-hydroxyphenylglycolaldehyde:NAD+ oxidoreductase (EC 1.2.1.5), encoded by NZ_CP032707_1_1326563_1327969 or NZ_CP032707_1_1634255_1632834 or NZ_CP032707_1_2027295_2025856. KEGG R04891; MetaNetX MNXR109196.
- H2O + NAD + 5-Hydroxyindoleacetaldehyde <-> 2 H+ + NADH + 5-Hydroxyindoleacetate in the cytosol. 5-Hydroxyindoleacetaldehyde:NAD+ oxidoreductase (EC 1.2.1.3, 1.1.1.70), encoded by NZ_CP032707_1_1326563_1327969 or NZ_CP032707_1_1634255_1632834 or NZ_CP032707_1_2027295_2025856. KEGG R04903; MetaNetX MNXR109205.
- H2O + NAD + N4-Acetylaminobutanal <-> 2 H+ + NADH + 4-Acetamidobutanoate in the cytosol. N4-Acetylaminobutanal:NAD+ oxidoreductase (EC 1.2.1.3, 1.1.1.70), encoded by NZ_CP032707_1_1326563_1327969 or NZ_CP032707_1_1634255_1632834 or NZ_CP032707_1_2027295_2025856. KEGG R05050; MetaNetX MNXR101805.
- H2O + NAD + 2-Chloroethanal <-> 2 H+ + NADH + Chloroacetic acid in the cytosol. Chloroacetaldehyde:NAD+ oxidoreductase (EC 1.2.1.3, 1.1.1.70), encoded by NZ_CP032707_1_1326563_1327969 or NZ_CP032707_1_1634255_1632834 or NZ_CP032707_1_2027295_2025856. KEGG R05286; MetaNetX MNXR109457.
- H2O + NAD + Perillaldehyde <-> 2 H+ + NADH + Perillic acid in the cytosol. Aldehyde:NAD+ oxidoreductase (EC 1.2.1.3, 1.1.1.70), encoded by NZ_CP032707_1_1326563_1327969 or NZ_CP032707_1_1634255_1632834 or NZ_CP032707_1_2027295_2025856. KEGG R06366; MetaNetX MNXR110183.
- H2O + NAD + octanal <-> 2 H+ + NADH + octanoate in the cytosol. 1-octanal dehydrogenase (NAD+) (EC 1.2.1.3, 1.1.1.70), encoded by NZ_CP032707_1_1326563_1327969 or NZ_CP032707_1_1634255_1632834 or NZ_CP032707_1_2027295_2025856. MetaNetX MNXR95760.
- H2O + NAD + 1-Octanal <-> 2 H+ + NADH + octanoate in the cytosol. fatty aldehyde dehydrogenase (EC 1.2.1.3, 1.1.1.70), encoded by NZ_CP032707_1_1326563_1327969 or NZ_CP032707_1_1634255_1632834 or NZ_CP032707_1_2027295_2025856.
- 4 O2 + 2 3-Hydroxyanthranilate -> 2 H+ + 2 H2O2 + 2 O2- + Cinnavalininate in the cytosol. Hydorogen-peroxide:hydrogen-peroxide oxidoreductase (EC 1.11.1.6, 1.11.1.21), encoded by NZ_CP032707_1_356645_358621.
- H2O + NAD + 3-Butyn-1-al <-> 2 H+ + NADH + 3-Butynoate in the cytosol. 3-Butyn-1-al:NAD+ oxidoreductase (EC 1.2.1.3, 1.1.1.70), encoded by NZ_CP032707_1_1326563_1327969 or NZ_CP032707_1_1634255_1632834 or NZ_CP032707_1_2027295_2025856.